ABC transporters - Mycobacterium tuberculosis CTRI-2
KEGG pathway mto02010
Organism: Mycobacterium tuberculosis CTRI-2 (Prokaryotes > Bacteria > Actinomycetota > Mycobacterium)
Genes are placed on KEGG's reference pathway by orthology. The organism may not use every step.
Class: Environmental Information Processing > Membrane transport

The ATP-binding cassette (ABC) transporters form one of the largest known protein families, and are widespread in bacteria, archaea, and eukaryotes. They couple ATP hydrolysis to active transport of a wide variety of substrates such as ions, sugars, lipids, sterols, peptides, proteins, and drugs. The structure of a prokaryotic ABC transporter usually consists of three components; typically two integral membrane proteins each having six transmembrane segments, two peripheral proteins that bind and hydrolyze ATP, and a periplasmic (or lipoprotein) substrate-binding protein. Many of the genes for the three components form operons as in fact observed in many bacterial and archaeal genomes. On the other hand, in a typical eukaryotic ABC transporter, the membrane spanning protein and the ATP-binding protein are fused, forming a multi-domain protein with the membrane-spanning domain (MSD) and the nucleotide-binding domain (NBD).

Interactions and regulation (reference wiring, genes placed by orthology):
* Sulfate/Thiosulfate is linked to the complex of cysA1 + cysW + cysT (relation type not given).
* Orthophosphate is linked to the complex of pstB/phoT + pstA1/pstA2 + pstC2/pstC1 + pstS3/pstS2/pstS1 (relation type not given).
* Lipopolysaccharide is linked to the complex of rfbE + rfbD (relation type not given).
* Molybdate is linked to the complex of modC + modB + modA (relation type not given).
* Ciprofloxacin/Norfloxacin/Moxifloxacin is linked to the complex of MTCTRI2_2740 [fluoroquinolone transport system ATP-binding protein] + MTCTRI2_2739 [fluoroquinolone transport system permease protein] + MTCTRI2_2738 [fluoroquinolone transport system permease protein] (relation type not given).
* Maltose/Maltodextrin is linked to sugC/MTCTRI2_2076 [msmX] (relation type not given).
* Betaine/Choline/L-Proline is linked to the complex of proV + proZ/proW + proX (relation type not given).
* Galactose oligosaccharide/Cyclomaltodextrin/Maltodextrin is linked to sugC/MTCTRI2_2076 [msmX] (relation type not given).
* Melibiose/Raffinose/Isomaltotriose is linked to sugC/MTCTRI2_2076 [msmX] (relation type not given).
* Mannitol/D-Sorbitol is linked to sugC/MTCTRI2_2076 [msmX] (relation type not given).
* Sucrose/Maltose/alpha,alpha-Trehalose is linked to sugC/MTCTRI2_2076 [msmX] (relation type not given).
* Oligopeptide is linked to the complex of dppD + dppC + dppB + dppA (relation type not given).
* alpha,alpha-Trehalose/Maltose is linked to the complex of sugB + sugA + lpqY (relation type not given).
* Glutathione is linked to the complex of oppD + oppC + oppB + oppA (relation type not given).
* Cellobiose is linked to sugC/MTCTRI2_2076 [msmX] (relation type not given).
* alpha-1,5-L-Arabinobiose/alpha-1,5-L-Arabinotriose/alpha-1,5-L-Arabinotetraose is linked to sugC/MTCTRI2_2076 [msmX] (relation type not given).
* Chitobiose is linked to sugC/MTCTRI2_2076 [msmX] (relation type not given).
* Phospholipid is linked to the complex of mkl + yrbE4B group (yrbE4B, yrbE4A, yrbE1A, yrbE1B, yrbE2A, yrbE2B, yrbE3A, yrbE3B) + mce2A group (mce2A, mce3A, mce4F, lprN, mce4C, mce4B, mce1A, mce1C, mce2D, mce4A, mce4D, mce1D, mce1B, lprK, mce1F, mce2B, mce2C, lprL, mce2F, mce3B, mce3C, mce3D, lprM, mce3F) (relation type not given).
* D-Glucose/D-Mannose is linked to sugC/MTCTRI2_2076 [msmX] (relation type not given).
* Biotin is linked to MTCTRI2_2366 [ecfT] (relation type not given).
* sn-Glycerol 3-phosphate is linked to the complex of ugpC + ugpE + ugpA + ugpB (relation type not given).

Genes:
* subI (MTCTRI2_2443): sulfate-binding lipoprotein [K23163]
* cysT (MTCTRI2_2442): sulfate-transport integral membrane protein ABC transporter CysT [K02046]
* cysW (MTCTRI2_2441): sulfate-transport integral membrane protein ABC transporter CysW [K02047]
* cysA1 (MTCTRI2_2440): sulfate-transport ATP-binding protein ABC transporter CysA1 [K02045; EC 7.3.2.3]
* modA (MTCTRI2_1889): molybdate-binding lipoprotein [K02020]
* modB (MTCTRI2_1890): molbdenum-transport integral membrane protein ABC transporter [K02018]
* modC (MTCTRI2_1891): molybdenum ABC transporter ATP-binding protein [K02017; EC 7.3.2.5]
* proX (MTCTRI2_3833): osmoprotectant (glycine betaine/carnitine/choline/L-proline) binding lipoprotein PROX [K05845]
* proZ (MTCTRI2_3830): osmoprotectant (glycine betaine/carnitine/choline/L-proline) transport integral membrane protein ABC transporter PROZ [K05846]
* proW (MTCTRI2_3831): osmoprotectant (glycine betaine/carnitine/choline/L-proline) transport integral membrane protein ABC transporter PROW [K05846]
* proV (MTCTRI2_3832): osmoprotectant (glycine betaine/carnitine/choline/L-proline) transport ATP-binding protein ABC transporter PROV [K05847; EC 7.6.2.9]
* MTCTRI2_2076: sugar-transport ATP-binding protein ABC transporter [K10112; EC 7.5.2.-]
* sugC (MTCTRI2_1269): sugar-transport ATP-binding protein ABC transporter SugC [K10112; EC 7.5.2.-]
* lpqY (MTCTRI2_1266): sugar-binding lipoprotein LpqY [K10236]
* sugA (MTCTRI2_1267): sugar-transport integral membrane protein ABC transporter SugA [K10237]
* sugB (MTCTRI2_1268): sugar-transport integral membrane protein ABC transporter SugB [K10238]
* mce2A (MTCTRI2_0598): MCE-family protein MCE2A [K02067]
* mce3A (MTCTRI2_1999): MCE-family protein MCE3A [K02067]
* mce4F (MTCTRI2_3560): MCE-family protein MCE4F [K02067]
* lprN (MTCTRI2_3561): MCE-family lipoprotein LprN [K02067]
* mce4C (MTCTRI2_3563): MCE-family protein MCE4C [K02067]
* mce4B (MTCTRI2_3564): MCE-family protein MCE4B [K02067]
* mce1A (MTCTRI2_0173): MCE-family protein MCE1A [K02067]
* mce1C (MTCTRI2_0175): MCE-family protein MCE1C [K02067]
* mce2D (MTCTRI2_0602): MCE-family protein MCE2D [K02067]
* mce4A (MTCTRI2_3565): MCE-family protein MCE4A [K02067]
* mce4D (MTCTRI2_3562): MCE-family protein MCE4D [K02067]
* mce1D (MTCTRI2_0176): MCE-family protein MCE1D [K02067]
* mce1B (MTCTRI2_0174): MCE-family protein MCE1B [K02067]
* lprK (MTCTRI2_0177): MCE-family lipoprotein LprK [K02067]
* mce1F (MTCTRI2_0178): MCE-family protein MCE1F [K02067]
* mce2B (MTCTRI2_0599): MCE-family protein MCE2B [K02067]
* mce2C (MTCTRI2_0601): MCE-family protein MCE2C [K02067]
* lprL (MTCTRI2_0603): MCE-family lipoprotein LprL [K02067]
* mce2F (MTCTRI2_0604): MCE-family protein MCE2F [K02067]
* mce3B (MTCTRI2_2000): MCE-family protein MCE3B [K02067]
* mce3C (MTCTRI2_2001): MCE-family protein MCE3C [K02067]
* mce3D (MTCTRI2_2002): MCE-family protein MCE3D [K02067]
* lprM (MTCTRI2_2003): MCE-family lipoprotein LprM [K02067]
* mce3F (MTCTRI2_2004): MCE-family protein MCE3F [K02067]
* yrbE4B (MTCTRI2_3566): integral membrane protein YrbE4b [K02066]
* yrbE4A (MTCTRI2_3567): integral membrane protein YrbE4a [K02066]
* yrbE1A (MTCTRI2_0171): integral membrane protein YRBE1A [K02066]
* yrbE1B (MTCTRI2_0172): integral membrane protein YRBE1B [K02066]
* yrbE2A (MTCTRI2_0596): integral membrane protein YrbE2a [K02066]
* yrbE2B (MTCTRI2_0597): integral membrane protein YrbE2b [K02066]
* yrbE3A (MTCTRI2_1997): integral membrane protein YrbE3A [K02066]
* yrbE3B (MTCTRI2_1998): integral membrane protein YrbE3b [K02066]
* mkl (MTCTRI2_0671): ribonucleotide ABC transporter ATP-binding protein [K02065]
* ugpB (MTCTRI2_2890): sn-glycerol-3-phosphate-binding lipoprotein UGPB [K05813]
* ugpA (MTCTRI2_2892): sn-glycerol-3-phosphate transport integral membrane protein ABC transporter UGPA [K05814]
* ugpE (MTCTRI2_2891): sn-glycerol-3-phosphate transport integral membrane protein ABC transporter UGPE [K05815]
* ugpC (MTCTRI2_2889): sn-glycerol-3-phosphate transport ATP-binding protein ABC transporter UGPC [K05816; EC 7.6.2.10]
* pstS3 (MTCTRI2_0952): periplasmic phosphate-binding lipoprotein PSTS3 (PBP-3) (PSTS3) (PHOS1) [K02040]
* pstS2 (MTCTRI2_0956): periplasmic phosphate-binding lipoprotein PSTS2 (PBP-2) (PSTS2) [K02040]
* pstS1 (MTCTRI2_0958): periplasmic phosphate-binding lipoprotein PSTS1 (PBP-1) (PSTS1) [K02040]
* pstC2 (MTCTRI2_0953): phosphate ABC transporter transmembrane protein [K02037]
* pstC1 (MTCTRI2_0959): phosphate ABC transporter transmembrane protein [K02037]
* pstA1 (MTCTRI2_0954): phosphate ABC transporter transmembrane protein [K02038]
* pstA2 (MTCTRI2_0960): phosphate ABC transporter transmembrane protein [K02038]
* pstB (MTCTRI2_0957): phosphate ABC transporter ATP-binding protein [K02036; EC 7.3.2.1]
* phoT (MTCTRI2_0837): phosphate transporter ATP-binding protein [K02036; EC 7.3.2.1]
* dppA (MTCTRI2_3734): periplasmic dipeptide-binding lipoprotein DppA [K15580]
* dppB (MTCTRI2_3733): peptide ABC transporter transmembrane protein [K15581]
* dppC (MTCTRI2_3732): peptide ABC transporter transmembrane protein [K15582]
* dppD (MTCTRI2_3731): peptide ABC transporter ATP-binding protein [K10823, K15583]
* oppA (MTCTRI2_1311): periplasmic oligopeptide-binding lipoprotein OppA [K13889]
* oppB (MTCTRI2_1314): oligopeptide-transport integral membrane protein ABC transporter OppB [K13890]
* oppC (MTCTRI2_1313): oligopeptide-transport integral membrane protein ABC transporter OppC [K13891]
* oppD (MTCTRI2_1312): oligopeptide-transport ATP-binding protein ABC transporter OppD [K13892]
* MTCTRI2_2366: hypothetical protein [K16785]
* rfbD (MTCTRI2_3862): O-antigen/lipopolysaccharide transport integral membrane protein ABC transporter RfbD [K09690]
* rfbE (MTCTRI2_3860): o-antigen/lipopolysaccharide transport ATP-binding protein ABC transporter RfbE [K09691; EC 7.5.2.14]
* MTCTRI2_2738: antibiotic ABC transporter transmembrane protein [K16905]
* MTCTRI2_2739: antibiotic ABC transporter transmembrane protein [K16906]
* MTCTRI2_2740: antibiotic ABC transporter ATP-binding protein [K16907; EC 7.6.2.-]
* ftsX (MTCTRI2_3164): putative cell division protein FTSX (septation component-transport integral membrane protein ABC transporter) [K09811]
* ftsE (MTCTRI2_3165): putative cell division ATP-binding protein FTSE (septation component-transport ATP-binding protein ABC transporter) [K09812]
* MTCTRI2_1386: drugs-transport transmembrane ATP-binding protein ABC transporter [K14698; EC 7.-.-.-]
* MTCTRI2_1387: drugs-transport transmembrane ATP-binding protein ABC transporter [K14699; EC 7.-.-.-]
* MTCTRI2_0198: drugs-transport transmembrane ATP-binding protein ABC transporter [K18894]
* MTCTRI2_1304: drugs-transport transmembrane ATP-binding protein ABC transporter [K18887]
* cydC (MTCTRI2_1647): cytochrome' transport transmembrane ATP-binding protein ABC transporter CydC [K16012]
* cydD (MTCTRI2_1648): cytochrome' transport transmembrane ATP-binding protein ABC transporter CydD [K16013]
* MTCTRI2_1851: drugs-transport transmembrane ATP-binding protein ABC transporter [K02471]
